iML1515_TGECKO (SchubertP/DeleteriousGenes): Reactions with no subsystem (part 12 of 33)
Organism: Escherichia coli str. K-12 substr. MG1655
7020 reactions and 1496 genes.

1735. reverse use variable for 3CMPtex
   1000 flux reverse coupling for R_3CMPtex -> 1000 ∆rG' reverse coupling for R_3CMPtex + simultaneous use for R_3CMPtex  (cytosol)

1736. transformed Gibbs energy of reaction for 3CMPtex
   ∆rG' for R_3CMPtex + ∆rG' reverse coupling for R_3CMPtex <-> ∆rG' forward coupling for R_3CMPtex  (cytosol)

1737. forward use variable for 3CMPtex
   1000 flux forward coupling for R_3CMPtex -> 1000 ∆rG' forward coupling for R_3CMPtex + simultaneous use for R_3CMPtex  (cytosol)

1738. forward use variable for LADGMDH
   1000 flux forward coupling for R_LADGMDH -> 1000 ∆rG' forward coupling for R_LADGMDH  (cytosol)

1739. transformed Gibbs energy of reaction for LADGMDH
   ∆rG' for R_LADGMDH <-> ∆rG' forward coupling for R_LADGMDH  (cytosol)

1740. forward use variable for ALKP
   1000 flux forward coupling for R_ALKP -> 1000 ∆rG' forward coupling for R_ALKP  (cytosol)

1741. transformed Gibbs energy of reaction for ALKP
   ∆rG' for R_ALKP <-> ∆rG' forward coupling for R_ALKP  (cytosol)

1742. reverse use variable for GDPtex
   1000 flux reverse coupling for R_GDPtex -> 1000 ∆rG' reverse coupling for R_GDPtex + simultaneous use for R_GDPtex  (cytosol)

1743. transformed Gibbs energy of reaction for GDPtex
   ∆rG' for R_GDPtex + ∆rG' reverse coupling for R_GDPtex <-> ∆rG' forward coupling for R_GDPtex  (cytosol)

1744. forward use variable for GDPtex
   1000 flux forward coupling for R_GDPtex -> 1000 ∆rG' forward coupling for R_GDPtex + simultaneous use for R_GDPtex  (cytosol)

1745. reverse use variable for ALAGLUE
   1000 flux reverse coupling for R_ALAGLUE -> 1000 ∆rG' reverse coupling for R_ALAGLUE + simultaneous use for R_ALAGLUE  (cytosol)

1746. transformed Gibbs energy of reaction for ALAGLUE
   ∆rG' for R_ALAGLUE + ∆rG' reverse coupling for R_ALAGLUE <-> ∆rG' forward coupling for R_ALAGLUE  (cytosol)

1747. forward use variable for ALAGLUE
   1000 flux forward coupling for R_ALAGLUE -> 1000 ∆rG' forward coupling for R_ALAGLUE + simultaneous use for R_ALAGLUE  (cytosol)

1748. reverse use variable for TMAtex
   1000 flux reverse coupling for R_TMAtex -> 1000 ∆rG' reverse coupling for R_TMAtex + simultaneous use for R_TMAtex  (cytosol)

1749. transformed Gibbs energy of reaction for TMAtex
   ∆rG' for R_TMAtex + ∆rG' reverse coupling for R_TMAtex <-> ∆rG' forward coupling for R_TMAtex  (cytosol)

1750. forward use variable for TMAtex
   1000 flux forward coupling for R_TMAtex -> 1000 ∆rG' forward coupling for R_TMAtex + simultaneous use for R_TMAtex  (cytosol)

1751. reverse use variable for TREtex
   1000 flux reverse coupling for R_TREtex -> 1000 ∆rG' reverse coupling for R_TREtex + simultaneous use for R_TREtex  (cytosol)

1752. transformed Gibbs energy of reaction for TREtex
   ∆rG' for R_TREtex + ∆rG' reverse coupling for R_TREtex <-> ∆rG' forward coupling for R_TREtex  (cytosol)

1753. forward use variable for TREtex
   1000 flux forward coupling for R_TREtex -> 1000 ∆rG' forward coupling for R_TREtex + simultaneous use for R_TREtex  (cytosol)

1754. forward use variable for L_LACD3
   1000 flux forward coupling for R_L_LACD3 -> 1000 ∆rG' forward coupling for R_L_LACD3  (cytosol)

1755. transformed Gibbs energy of reaction for L_LACD3
   ∆rG' for R_L_LACD3 <-> ∆rG' forward coupling for R_L_LACD3  (cytosol)

1756. forward use variable for FE3HOXUtpp
   1000 flux forward coupling for R_FE3HOXUtpp -> 1000 ∆rG' forward coupling for R_FE3HOXUtpp  (cytosol)

1757. transformed Gibbs energy of reaction for FE3HOXUtpp
   ∆rG' for R_FE3HOXUtpp <-> ∆rG' forward coupling for R_FE3HOXUtpp  (cytosol)

1758. forward use variable for FEOXAMUtpp
   1000 flux forward coupling for R_FEOXAMUtpp -> 1000 ∆rG' forward coupling for R_FEOXAMUtpp  (cytosol)

1759. forward use variable for L_LACD2
   1000 flux forward coupling for R_L_LACD2 -> 1000 ∆rG' forward coupling for R_L_LACD2  (cytosol)

1760. transformed Gibbs energy of reaction for L_LACD2
   ∆rG' for R_L_LACD2 <-> ∆rG' forward coupling for R_L_LACD2  (cytosol)

1761. reverse use variable for ACACT6r
   1000 flux reverse coupling for R_ACACT6r -> 1000 ∆rG' reverse coupling for R_ACACT6r + simultaneous use for R_ACACT6r  (cytosol)

1762. transformed Gibbs energy of reaction for ACACT6r
   ∆rG' for R_ACACT6r + ∆rG' reverse coupling for R_ACACT6r <-> ∆rG' forward coupling for R_ACACT6r  (cytosol)

1763. forward use variable for ACACT6r
   1000 flux forward coupling for R_ACACT6r -> 1000 ∆rG' forward coupling for R_ACACT6r + simultaneous use for R_ACACT6r  (cytosol)

1764. reverse use variable for TRPtex
   1000 flux reverse coupling for R_TRPtex -> 1000 ∆rG' reverse coupling for R_TRPtex + simultaneous use for R_TRPtex  (cytosol)

1765. transformed Gibbs energy of reaction for TRPtex
   ∆rG' for R_TRPtex + ∆rG' reverse coupling for R_TRPtex <-> ∆rG' forward coupling for R_TRPtex  (cytosol)

1766. forward use variable for TRPtex
   1000 flux forward coupling for R_TRPtex -> 1000 ∆rG' forward coupling for R_TRPtex + simultaneous use for R_TRPtex  (cytosol)

1767. forward use variable for PTRCt2pp
   1000 flux forward coupling for R_PTRCt2pp -> 1000 ∆rG' forward coupling for R_PTRCt2pp  (cytosol)

1768. transformed Gibbs energy of reaction for PTRCt2pp
   ∆rG' for R_PTRCt2pp <-> ∆rG' forward coupling for R_PTRCt2pp  (cytosol)

1769. forward use variable for GGGABAH
   1000 flux forward coupling for R_GGGABAH -> 1000 ∆rG' forward coupling for R_GGGABAH  (cytosol)

1770. transformed Gibbs energy of reaction for GGGABAH
   ∆rG' for R_GGGABAH <-> ∆rG' forward coupling for R_GGGABAH  (cytosol)

1771. reverse use variable for PNTOtex
   1000 flux reverse coupling for R_PNTOtex -> 1000 ∆rG' reverse coupling for R_PNTOtex + simultaneous use for R_PNTOtex  (cytosol)

1772. transformed Gibbs energy of reaction for PNTOtex
   ∆rG' for R_PNTOtex + ∆rG' reverse coupling for R_PNTOtex <-> ∆rG' forward coupling for R_PNTOtex  (cytosol)

1773. forward use variable for PNTOtex
   1000 flux forward coupling for R_PNTOtex -> 1000 ∆rG' forward coupling for R_PNTOtex + simultaneous use for R_PNTOtex  (cytosol)

1774. forward use variable for FRULYSK
   1000 flux forward coupling for R_FRULYSK -> 1000 ∆rG' forward coupling for R_FRULYSK  (cytosol)

1775. transformed Gibbs energy of reaction for FRULYSK
   ∆rG' for R_FRULYSK <-> ∆rG' forward coupling for R_FRULYSK  (cytosol)

1776. forward use variable for FDMO6
   1000 flux forward coupling for R_FDMO6 -> 1000 ∆rG' forward coupling for R_FDMO6  (cytosol)

1777. transformed Gibbs energy of reaction for FDMO6
   ∆rG' for R_FDMO6 <-> ∆rG' forward coupling for R_FDMO6  (cytosol)

1778. reverse use variable for TSULtex
   1000 flux reverse coupling for R_TSULtex -> 1000 ∆rG' reverse coupling for R_TSULtex + simultaneous use for R_TSULtex  (cytosol)

1779. transformed Gibbs energy of reaction for TSULtex
   ∆rG' for R_TSULtex + ∆rG' reverse coupling for R_TSULtex <-> ∆rG' forward coupling for R_TSULtex  (cytosol)

1780. forward use variable for TSULtex
   1000 flux forward coupling for R_TSULtex -> 1000 ∆rG' forward coupling for R_TSULtex + simultaneous use for R_TSULtex  (cytosol)

1781. reverse use variable for TYRtex
   1000 flux reverse coupling for R_TYRtex -> 1000 ∆rG' reverse coupling for R_TYRtex + simultaneous use for R_TYRtex  (cytosol)

1782. transformed Gibbs energy of reaction for TYRtex
   ∆rG' for R_TYRtex + ∆rG' reverse coupling for R_TYRtex <-> ∆rG' forward coupling for R_TYRtex  (cytosol)

1783. forward use variable for TYRtex
   1000 flux forward coupling for R_TYRtex -> 1000 ∆rG' forward coupling for R_TYRtex + simultaneous use for R_TYRtex  (cytosol)

1784. reverse use variable for URAtex
   1000 flux reverse coupling for R_URAtex -> 1000 ∆rG' reverse coupling for R_URAtex + simultaneous use for R_URAtex  (cytosol)

1785. transformed Gibbs energy of reaction for URAtex
   ∆rG' for R_URAtex + ∆rG' reverse coupling for R_URAtex <-> ∆rG' forward coupling for R_URAtex  (cytosol)

1786. forward use variable for URAtex
   1000 flux forward coupling for R_URAtex -> 1000 ∆rG' forward coupling for R_URAtex + simultaneous use for R_URAtex  (cytosol)

1787. reverse use variable for UREAtex
   1000 flux reverse coupling for R_UREAtex -> 1000 ∆rG' reverse coupling for R_UREAtex + simultaneous use for R_UREAtex  (cytosol)

1788. transformed Gibbs energy of reaction for UREAtex
   ∆rG' for R_UREAtex + ∆rG' reverse coupling for R_UREAtex <-> ∆rG' forward coupling for R_UREAtex  (cytosol)

1789. forward use variable for UREAtex
   1000 flux forward coupling for R_UREAtex -> 1000 ∆rG' forward coupling for R_UREAtex + simultaneous use for R_UREAtex  (cytosol)

1790. reverse use variable for URItex
   1000 flux reverse coupling for R_URItex -> 1000 ∆rG' reverse coupling for R_URItex + simultaneous use for R_URItex  (cytosol)

1791. transformed Gibbs energy of reaction for URItex
   ∆rG' for R_URItex + ∆rG' reverse coupling for R_URItex <-> ∆rG' forward coupling for R_URItex  (cytosol)

1792. forward use variable for URItex
   1000 flux forward coupling for R_URItex -> 1000 ∆rG' forward coupling for R_URItex + simultaneous use for R_URItex  (cytosol)

1793. forward use variable for SULFACabcpp
   1000 flux forward coupling for R_SULFACabcpp -> 1000 ∆rG' forward coupling for R_SULFACabcpp  (cytosol)

1794. transformed Gibbs energy of reaction for SULFACabcpp
   ∆rG' for R_SULFACabcpp <-> ∆rG' forward coupling for R_SULFACabcpp  (cytosol)

1795. reverse use variable for ETHSO3tex
   1000 flux reverse coupling for R_ETHSO3tex -> 1000 ∆rG' reverse coupling for R_ETHSO3tex + simultaneous use for R_ETHSO3tex  (cytosol)

1796. transformed Gibbs energy of reaction for ETHSO3tex
   ∆rG' for R_ETHSO3tex + ∆rG' reverse coupling for R_ETHSO3tex <-> ∆rG' forward coupling for R_ETHSO3tex  (cytosol)

1797. forward use variable for ETHSO3tex
   1000 flux forward coupling for R_ETHSO3tex -> 1000 ∆rG' forward coupling for R_ETHSO3tex + simultaneous use for R_ETHSO3tex  (cytosol)

1798. reverse use variable for BUTSO3tex
   1000 flux reverse coupling for R_BUTSO3tex -> 1000 ∆rG' reverse coupling for R_BUTSO3tex + simultaneous use for R_BUTSO3tex  (cytosol)

1799. transformed Gibbs energy of reaction for BUTSO3tex
   ∆rG' for R_BUTSO3tex + ∆rG' reverse coupling for R_BUTSO3tex <-> ∆rG' forward coupling for R_BUTSO3tex  (cytosol)

1800. forward use variable for BUTSO3tex
   1000 flux forward coupling for R_BUTSO3tex -> 1000 ∆rG' forward coupling for R_BUTSO3tex + simultaneous use for R_BUTSO3tex  (cytosol)

1801. reverse use variable for LIPOtex
   1000 flux reverse coupling for R_LIPOtex -> 1000 ∆rG' reverse coupling for R_LIPOtex + simultaneous use for R_LIPOtex  (cytosol)

1802. transformed Gibbs energy of reaction for LIPOtex
   ∆rG' for R_LIPOtex + ∆rG' reverse coupling for R_LIPOtex <-> ∆rG' forward coupling for R_LIPOtex  (cytosol)

1803. forward use variable for LIPOtex
   1000 flux forward coupling for R_LIPOtex -> 1000 ∆rG' forward coupling for R_LIPOtex + simultaneous use for R_LIPOtex  (cytosol)

1804. reverse use variable for VALtex
   1000 flux reverse coupling for R_VALtex -> 1000 ∆rG' reverse coupling for R_VALtex + simultaneous use for R_VALtex  (cytosol)

1805. transformed Gibbs energy of reaction for VALtex
   ∆rG' for R_VALtex + ∆rG' reverse coupling for R_VALtex <-> ∆rG' forward coupling for R_VALtex  (cytosol)

1806. forward use variable for VALtex
   1000 flux forward coupling for R_VALtex -> 1000 ∆rG' forward coupling for R_VALtex + simultaneous use for R_VALtex  (cytosol)

1807. reverse use variable for XANtex
   1000 flux reverse coupling for R_XANtex -> 1000 ∆rG' reverse coupling for R_XANtex + simultaneous use for R_XANtex  (cytosol)

1808. transformed Gibbs energy of reaction for XANtex
   ∆rG' for R_XANtex + ∆rG' reverse coupling for R_XANtex <-> ∆rG' forward coupling for R_XANtex  (cytosol)

1809. forward use variable for XANtex
   1000 flux forward coupling for R_XANtex -> 1000 ∆rG' forward coupling for R_XANtex + simultaneous use for R_XANtex  (cytosol)

1810. reverse use variable for XYLtex
   1000 flux reverse coupling for R_XYLtex -> 1000 ∆rG' reverse coupling for R_XYLtex + simultaneous use for R_XYLtex  (cytosol)

1811. transformed Gibbs energy of reaction for XYLtex
   ∆rG' for R_XYLtex + ∆rG' reverse coupling for R_XYLtex <-> ∆rG' forward coupling for R_XYLtex  (cytosol)

1812. forward use variable for XYLtex
   1000 flux forward coupling for R_XYLtex -> 1000 ∆rG' forward coupling for R_XYLtex + simultaneous use for R_XYLtex  (cytosol)

1813. reverse use variable for PPPNtex
   1000 flux reverse coupling for R_PPPNtex -> 1000 ∆rG' reverse coupling for R_PPPNtex + simultaneous use for R_PPPNtex  (cytosol)

1814. transformed Gibbs energy of reaction for PPPNtex
   ∆rG' for R_PPPNtex + ∆rG' reverse coupling for R_PPPNtex <-> ∆rG' forward coupling for R_PPPNtex  (cytosol)

1815. forward use variable for PPPNtex
   1000 flux forward coupling for R_PPPNtex -> 1000 ∆rG' forward coupling for R_PPPNtex + simultaneous use for R_PPPNtex  (cytosol)

1816. reverse use variable for ABUTtex
   1000 flux reverse coupling for R_ABUTtex -> 1000 ∆rG' reverse coupling for R_ABUTtex + simultaneous use for R_ABUTtex  (cytosol)

1817. transformed Gibbs energy of reaction for ABUTtex
   ∆rG' for R_ABUTtex + ∆rG' reverse coupling for R_ABUTtex <-> ∆rG' forward coupling for R_ABUTtex  (cytosol)

1818. forward use variable for ABUTtex
   1000 flux forward coupling for R_ABUTtex -> 1000 ∆rG' forward coupling for R_ABUTtex + simultaneous use for R_ABUTtex  (cytosol)

1819. forward use variable for FORtppi
   1000 flux forward coupling for R_FORtppi -> 1000 ∆rG' forward coupling for R_FORtppi  (cytosol)

1820. transformed Gibbs energy of reaction for FORtppi
   ∆rG' for R_FORtppi <-> ∆rG' forward coupling for R_FORtppi  (cytosol)

1821. reverse use variable for GALBDtex
   1000 flux reverse coupling for R_GALBDtex -> 1000 ∆rG' reverse coupling for R_GALBDtex + simultaneous use for R_GALBDtex  (cytosol)

1822. transformed Gibbs energy of reaction for GALBDtex
   ∆rG' for R_GALBDtex + ∆rG' reverse coupling for R_GALBDtex <-> ∆rG' forward coupling for R_GALBDtex  (cytosol)

1823. forward use variable for GALBDtex
   1000 flux forward coupling for R_GALBDtex -> 1000 ∆rG' forward coupling for R_GALBDtex + simultaneous use for R_GALBDtex  (cytosol)

1824. forward use variable for LIPAHT2ex
   1000 flux forward coupling for R_LIPAHT2ex -> 1000 ∆rG' forward coupling for R_LIPAHT2ex  (cytosol)

1825. transformed Gibbs energy of reaction for LIPAHT2ex
   ∆rG' for R_LIPAHT2ex <-> ∆rG' forward coupling for R_LIPAHT2ex  (cytosol)

1826. forward use variable for DATPHs
   1000 flux forward coupling for R_DATPHs -> 1000 ∆rG' forward coupling for R_DATPHs  (cytosol)

1827. transformed Gibbs energy of reaction for DATPHs
   ∆rG' for R_DATPHs <-> ∆rG' forward coupling for R_DATPHs  (cytosol)

1828. forward use variable for GLCTR1
   1000 flux forward coupling for R_GLCTR1 -> 1000 ∆rG' forward coupling for R_GLCTR1  (cytosol)

1829. transformed Gibbs energy of reaction for GLCTR1
   ∆rG' for R_GLCTR1 <-> ∆rG' forward coupling for R_GLCTR1  (cytosol)

1830. forward use variable for LIPAabcpp
   1000 flux forward coupling for R_LIPAabcpp -> 1000 ∆rG' forward coupling for R_LIPAabcpp  (cytosol)

1831. transformed Gibbs energy of reaction for LIPAabcpp
   ∆rG' for R_LIPAabcpp <-> ∆rG' forward coupling for R_LIPAabcpp  (cytosol)

1832. forward use variable for LIPAHTex
   1000 flux forward coupling for R_LIPAHTex -> 1000 ∆rG' forward coupling for R_LIPAHTex  (cytosol)

1833. transformed Gibbs energy of reaction for LIPAHTex
   ∆rG' for R_LIPAHTex <-> ∆rG' forward coupling for R_LIPAHTex  (cytosol)

1834. forward use variable for LIPACabcpp
   1000 flux forward coupling for R_LIPACabcpp -> 1000 ∆rG' forward coupling for R_LIPACabcpp  (cytosol)

1835. transformed Gibbs energy of reaction for LIPACabcpp
   ∆rG' for R_LIPACabcpp <-> ∆rG' forward coupling for R_LIPACabcpp  (cytosol)

1836. forward use variable for ECAP1pp
   1000 flux forward coupling for R_ECAP1pp -> 1000 ∆rG' forward coupling for R_ECAP1pp  (cytosol)

1837. transformed Gibbs energy of reaction for ECAP1pp
   ∆rG' for R_ECAP1pp <-> ∆rG' forward coupling for R_ECAP1pp  (cytosol)

1838. reverse use variable for PTRCtex
   1000 flux reverse coupling for R_PTRCtex -> 1000 ∆rG' reverse coupling for R_PTRCtex + simultaneous use for R_PTRCtex  (cytosol)

1839. transformed Gibbs energy of reaction for PTRCtex
   ∆rG' for R_PTRCtex + ∆rG' reverse coupling for R_PTRCtex <-> ∆rG' forward coupling for R_PTRCtex  (cytosol)

1840. forward use variable for PTRCtex
   1000 flux forward coupling for R_PTRCtex -> 1000 ∆rG' forward coupling for R_PTRCtex + simultaneous use for R_PTRCtex  (cytosol)

1841. forward use variable for UDCPDPpp
   1000 flux forward coupling for R_UDCPDPpp -> 1000 ∆rG' forward coupling for R_UDCPDPpp  (cytosol)

1842. transformed Gibbs energy of reaction for UDCPDPpp
   ∆rG' for R_UDCPDPpp <-> ∆rG' forward coupling for R_UDCPDPpp  (cytosol)

1843. reverse use variable for GGGABADr
   1000 flux reverse coupling for R_GGGABADr -> 1000 ∆rG' reverse coupling for R_GGGABADr + simultaneous use for R_GGGABADr  (cytosol)

1844. transformed Gibbs energy of reaction for GGGABADr
   ∆rG' for R_GGGABADr + ∆rG' reverse coupling for R_GGGABADr <-> ∆rG' forward coupling for R_GGGABADr  (cytosol)

1845. forward use variable for GGGABADr
   1000 flux forward coupling for R_GGGABADr -> 1000 ∆rG' forward coupling for R_GGGABADr + simultaneous use for R_GGGABADr  (cytosol)

1846. forward use variable for ECAP2pp
   1000 flux forward coupling for R_ECAP2pp -> 1000 ∆rG' forward coupling for R_ECAP2pp  (cytosol)

1847. transformed Gibbs energy of reaction for ECAP2pp
   ∆rG' for R_ECAP2pp <-> ∆rG' forward coupling for R_ECAP2pp  (cytosol)

1848. forward use variable for ECA4OALpp
   1000 flux forward coupling for R_ECA4OALpp -> 1000 ∆rG' forward coupling for R_ECA4OALpp  (cytosol)

1849. transformed Gibbs energy of reaction for ECA4OALpp
   ∆rG' for R_ECA4OALpp <-> ∆rG' forward coupling for R_ECA4OALpp  (cytosol)

1850. forward use variable for FE3Ri
   1000 flux forward coupling for R_FE3Ri -> 1000 ∆rG' forward coupling for R_FE3Ri  (cytosol)

1851. transformed Gibbs energy of reaction for FE3Ri
   ∆rG' for R_FE3Ri <-> ∆rG' forward coupling for R_FE3Ri  (cytosol)

1852. reverse use variable for PYRtex
   1000 flux reverse coupling for R_PYRtex -> 1000 ∆rG' reverse coupling for R_PYRtex + simultaneous use for R_PYRtex  (cytosol)

1853. transformed Gibbs energy of reaction for PYRtex
   ∆rG' for R_PYRtex + ∆rG' reverse coupling for R_PYRtex <-> ∆rG' forward coupling for R_PYRtex  (cytosol)

1854. forward use variable for PYRtex
   1000 flux forward coupling for R_PYRtex -> 1000 ∆rG' forward coupling for R_PYRtex + simultaneous use for R_PYRtex  (cytosol)

1855. forward use variable for GALM2pp
   1000 flux forward coupling for R_GALM2pp -> 1000 ∆rG' forward coupling for R_GALM2pp  (cytosol)

1856. transformed Gibbs energy of reaction for GALM2pp
   ∆rG' for R_GALM2pp <-> ∆rG' forward coupling for R_GALM2pp  (cytosol)

1857. reverse use variable for SULFACtex
   1000 flux reverse coupling for R_SULFACtex -> 1000 ∆rG' reverse coupling for R_SULFACtex + simultaneous use for R_SULFACtex  (cytosol)

1858. transformed Gibbs energy of reaction for SULFACtex
   ∆rG' for R_SULFACtex + ∆rG' reverse coupling for R_SULFACtex <-> ∆rG' forward coupling for R_SULFACtex  (cytosol)

1859. forward use variable for SULFACtex
   1000 flux forward coupling for R_SULFACtex -> 1000 ∆rG' forward coupling for R_SULFACtex + simultaneous use for R_SULFACtex  (cytosol)

1860. forward use variable for GLCTR3
   1000 flux forward coupling for R_GLCTR3 -> 1000 ∆rG' forward coupling for R_GLCTR3  (cytosol)

1861. transformed Gibbs energy of reaction for GLCTR3
   ∆rG' for R_GLCTR3 <-> ∆rG' forward coupling for R_GLCTR3  (cytosol)

1862. forward use variable for HEPT4
   1000 flux forward coupling for R_HEPT4 -> 1000 ∆rG' forward coupling for R_HEPT4  (cytosol)

1863. transformed Gibbs energy of reaction for HEPT4
   ∆rG' for R_HEPT4 <-> ∆rG' forward coupling for R_HEPT4  (cytosol)

1864. reverse use variable for DSERtex
   1000 flux reverse coupling for R_DSERtex -> 1000 ∆rG' reverse coupling for R_DSERtex + simultaneous use for R_DSERtex  (cytosol)

1865. transformed Gibbs energy of reaction for DSERtex
   ∆rG' for R_DSERtex + ∆rG' reverse coupling for R_DSERtex <-> ∆rG' forward coupling for R_DSERtex  (cytosol)

1866. forward use variable for DSERtex
   1000 flux forward coupling for R_DSERtex -> 1000 ∆rG' forward coupling for R_DSERtex + simultaneous use for R_DSERtex  (cytosol)

1867. forward use variable for LA4NTpp
   1000 flux forward coupling for R_LA4NTpp -> 1000 ∆rG' forward coupling for R_LA4NTpp  (cytosol)

1868. transformed Gibbs energy of reaction for LA4NTpp
   ∆rG' for R_LA4NTpp <-> ∆rG' forward coupling for R_LA4NTpp  (cytosol)

1869. reverse use variable for SERtex
   1000 flux reverse coupling for R_SERtex -> 1000 ∆rG' reverse coupling for R_SERtex + simultaneous use for R_SERtex  (cytosol)

1870. transformed Gibbs energy of reaction for SERtex
   ∆rG' for R_SERtex + ∆rG' reverse coupling for R_SERtex <-> ∆rG' forward coupling for R_SERtex  (cytosol)

1871. forward use variable for SERtex
   1000 flux forward coupling for R_SERtex -> 1000 ∆rG' forward coupling for R_SERtex + simultaneous use for R_SERtex  (cytosol)

1872. reverse use variable for N2Otpp
   1000 flux reverse coupling for R_N2Otpp -> 1000 ∆rG' reverse coupling for R_N2Otpp + simultaneous use for R_N2Otpp  (cytosol)

1873. transformed Gibbs energy of reaction for N2Otpp
   ∆rG' for R_N2Otpp + ∆rG' reverse coupling for R_N2Otpp <-> ∆rG' forward coupling for R_N2Otpp  (cytosol)

1874. forward use variable for N2Otpp
   1000 flux forward coupling for R_N2Otpp -> 1000 ∆rG' forward coupling for R_N2Otpp + simultaneous use for R_N2Otpp  (cytosol)

1875. reverse use variable for N2Otex
   1000 flux reverse coupling for R_N2Otex -> 1000 ∆rG' reverse coupling for R_N2Otex + simultaneous use for R_N2Otex  (cytosol)

1876. transformed Gibbs energy of reaction for N2Otex
   ∆rG' for R_N2Otex + ∆rG' reverse coupling for R_N2Otex <-> ∆rG' forward coupling for R_N2Otex  (cytosol)

1877. forward use variable for N2Otex
   1000 flux forward coupling for R_N2Otex -> 1000 ∆rG' forward coupling for R_N2Otex + simultaneous use for R_N2Otex  (cytosol)

1878. forward use variable for CRNt8pp
   1000 flux forward coupling for R_CRNt8pp -> 1000 ∆rG' forward coupling for R_CRNt8pp  (cytosol)

1879. transformed Gibbs energy of reaction for CRNt8pp
   ∆rG' for R_CRNt8pp <-> ∆rG' forward coupling for R_CRNt8pp  (cytosol)

1880. reverse use variable for CRNt2rpp
   1000 flux reverse coupling for R_CRNt2rpp -> 1000 ∆rG' reverse coupling for R_CRNt2rpp + simultaneous use for R_CRNt2rpp  (cytosol)

1881. transformed Gibbs energy of reaction for CRNt2rpp
   ∆rG' for R_CRNt2rpp + ∆rG' reverse coupling for R_CRNt2rpp <-> ∆rG' forward coupling for R_CRNt2rpp  (cytosol)

1882. forward use variable for CRNt2rpp
   1000 flux forward coupling for R_CRNt2rpp -> 1000 ∆rG' forward coupling for R_CRNt2rpp + simultaneous use for R_CRNt2rpp  (cytosol)

1883. reverse use variable for CRNDt2rpp
   1000 flux reverse coupling for R_CRNDt2rpp -> 1000 ∆rG' reverse coupling for R_CRNDt2rpp + simultaneous use for R_CRNDt2rpp  (cytosol)

1884. transformed Gibbs energy of reaction for CRNDt2rpp
   ∆rG' for R_CRNDt2rpp + ∆rG' reverse coupling for R_CRNDt2rpp <-> ∆rG' forward coupling for R_CRNDt2rpp  (cytosol)

1885. forward use variable for CRNDt2rpp
   1000 flux forward coupling for R_CRNDt2rpp -> 1000 ∆rG' forward coupling for R_CRNDt2rpp + simultaneous use for R_CRNDt2rpp  (cytosol)

1886. forward use variable for 42A12BOOXpp
   1000 flux forward coupling for R_42A12BOOXpp -> 1000 ∆rG' forward coupling for R_42A12BOOXpp  (cytosol)

1887. transformed Gibbs energy of reaction for 42A12BOOXpp
   ∆rG' for R_42A12BOOXpp <-> ∆rG' forward coupling for R_42A12BOOXpp  (cytosol)

1888. forward use variable for TYROXDApp
   1000 flux forward coupling for R_TYROXDApp -> 1000 ∆rG' forward coupling for R_TYROXDApp  (cytosol)

1889. transformed Gibbs energy of reaction for TYROXDApp
   ∆rG' for R_TYROXDApp <-> ∆rG' forward coupling for R_TYROXDApp  (cytosol)

1890. reverse use variable for PACALDt2rpp
   1000 flux reverse coupling for R_PACALDt2rpp -> 1000 ∆rG' reverse coupling for R_PACALDt2rpp + simultaneous use for R_PACALDt2rpp  (cytosol)

1891. transformed Gibbs energy of reaction for PACALDt2rpp
   ∆rG' for R_PACALDt2rpp + ∆rG' reverse coupling for R_PACALDt2rpp <-> ∆rG' forward coupling for R_PACALDt2rpp  (cytosol)

1892. forward use variable for PACALDt2rpp
   1000 flux forward coupling for R_PACALDt2rpp -> 1000 ∆rG' forward coupling for R_PACALDt2rpp + simultaneous use for R_PACALDt2rpp  (cytosol)

1893. reverse use variable for PEAMNtex
   1000 flux reverse coupling for R_PEAMNtex -> 1000 ∆rG' reverse coupling for R_PEAMNtex + simultaneous use for R_PEAMNtex  (cytosol)

1894. transformed Gibbs energy of reaction for PEAMNtex
   ∆rG' for R_PEAMNtex + ∆rG' reverse coupling for R_PEAMNtex <-> ∆rG' forward coupling for R_PEAMNtex  (cytosol)

1895. forward use variable for PEAMNtex
   1000 flux forward coupling for R_PEAMNtex -> 1000 ∆rG' forward coupling for R_PEAMNtex + simultaneous use for R_PEAMNtex  (cytosol)

1896. reverse use variable for PACALDtex
   1000 flux reverse coupling for R_PACALDtex -> 1000 ∆rG' reverse coupling for R_PACALDtex + simultaneous use for R_PACALDtex  (cytosol)

1897. transformed Gibbs energy of reaction for PACALDtex
   ∆rG' for R_PACALDtex + ∆rG' reverse coupling for R_PACALDtex <-> ∆rG' forward coupling for R_PACALDtex  (cytosol)

1898. forward use variable for PACALDtex
   1000 flux forward coupling for R_PACALDtex -> 1000 ∆rG' forward coupling for R_PACALDtex + simultaneous use for R_PACALDtex  (cytosol)

1899. forward use variable for LIPOt2pp
   1000 flux forward coupling for R_LIPOt2pp -> 1000 ∆rG' forward coupling for R_LIPOt2pp  (cytosol)

1900. transformed Gibbs energy of reaction for LIPOt2pp
   ∆rG' for R_LIPOt2pp <-> ∆rG' forward coupling for R_LIPOt2pp  (cytosol)

1901. forward use variable for AGM4PA
   1000 flux forward coupling for R_AGM4PA -> 1000 ∆rG' forward coupling for R_AGM4PA  (cytosol)

1902. transformed Gibbs energy of reaction for AGM4PA
   ∆rG' for R_AGM4PA <-> ∆rG' forward coupling for R_AGM4PA  (cytosol)

1903. reverse use variable for ACGAL1Ptex
   1000 flux reverse coupling for R_ACGAL1Ptex -> 1000 ∆rG' reverse coupling for R_ACGAL1Ptex + simultaneous use for R_ACGAL1Ptex  (cytosol)

1904. transformed Gibbs energy of reaction for ACGAL1Ptex
   ∆rG' for R_ACGAL1Ptex + ∆rG' reverse coupling for R_ACGAL1Ptex <-> ∆rG' forward coupling for R_ACGAL1Ptex  (cytosol)

1905. forward use variable for ACGAL1Ptex
   1000 flux forward coupling for R_ACGAL1Ptex -> 1000 ∆rG' forward coupling for R_ACGAL1Ptex + simultaneous use for R_ACGAL1Ptex  (cytosol)

1906. reverse use variable for ACGALtex
   1000 flux reverse coupling for R_ACGALtex -> 1000 ∆rG' reverse coupling for R_ACGALtex + simultaneous use for R_ACGALtex  (cytosol)

1907. transformed Gibbs energy of reaction for ACGALtex
   ∆rG' for R_ACGALtex + ∆rG' reverse coupling for R_ACGALtex <-> ∆rG' forward coupling for R_ACGALtex  (cytosol)

1908. forward use variable for ACGALtex
   1000 flux forward coupling for R_ACGALtex -> 1000 ∆rG' forward coupling for R_ACGALtex + simultaneous use for R_ACGALtex  (cytosol)

1909. reverse use variable for GLCUR1Ptex
   1000 flux reverse coupling for R_GLCUR1Ptex -> 1000 ∆rG' reverse coupling for R_GLCUR1Ptex + simultaneous use for R_GLCUR1Ptex  (cytosol)

1910. transformed Gibbs energy of reaction for GLCUR1Ptex
   ∆rG' for R_GLCUR1Ptex + ∆rG' reverse coupling for R_GLCUR1Ptex <-> ∆rG' forward coupling for R_GLCUR1Ptex  (cytosol)

1911. forward use variable for GLCUR1Ptex
   1000 flux forward coupling for R_GLCUR1Ptex -> 1000 ∆rG' forward coupling for R_GLCUR1Ptex + simultaneous use for R_GLCUR1Ptex  (cytosol)

1912. reverse use variable for UDPGLCURtex
   1000 flux reverse coupling for R_UDPGLCURtex -> 1000 ∆rG' reverse coupling for R_UDPGLCURtex + simultaneous use for R_UDPGLCURtex  (cytosol)

1913. transformed Gibbs energy of reaction for UDPGLCURtex
   ∆rG' for R_UDPGLCURtex + ∆rG' reverse coupling for R_UDPGLCURtex <-> ∆rG' forward coupling for R_UDPGLCURtex  (cytosol)

1914. forward use variable for UDPGLCURtex
   1000 flux forward coupling for R_UDPGLCURtex -> 1000 ∆rG' forward coupling for R_UDPGLCURtex + simultaneous use for R_UDPGLCURtex  (cytosol)

1915. forward use variable for UDPGALPpp
   1000 flux forward coupling for R_UDPGALPpp -> 1000 ∆rG' forward coupling for R_UDPGALPpp  (cytosol)

1916. transformed Gibbs energy of reaction for UDPGALPpp
   ∆rG' for R_UDPGALPpp <-> ∆rG' forward coupling for R_UDPGALPpp  (cytosol)

1917. forward use variable for UACGAMPpp
   1000 flux forward coupling for R_UACGAMPpp -> 1000 ∆rG' forward coupling for R_UACGAMPpp  (cytosol)

1918. transformed Gibbs energy of reaction for UACGAMPpp
   ∆rG' for R_UACGAMPpp <-> ∆rG' forward coupling for R_UACGAMPpp  (cytosol)

1919. forward use variable for UACGALPpp
   1000 flux forward coupling for R_UACGALPpp -> 1000 ∆rG' forward coupling for R_UACGALPpp  (cytosol)

1920. transformed Gibbs energy of reaction for UACGALPpp
   ∆rG' for R_UACGALPpp <-> ∆rG' forward coupling for R_UACGALPpp  (cytosol)

1921. forward use variable for UGLCURPpp
   1000 flux forward coupling for R_UGLCURPpp -> 1000 ∆rG' forward coupling for R_UGLCURPpp  (cytosol)

1922. transformed Gibbs energy of reaction for UGLCURPpp
   ∆rG' for R_UGLCURPpp <-> ∆rG' forward coupling for R_UGLCURPpp  (cytosol)

1923. forward use variable for FEROpp
   1000 flux forward coupling for R_FEROpp -> 1000 ∆rG' forward coupling for R_FEROpp  (cytosol)

1924. transformed Gibbs energy of reaction for FEROpp
   ∆rG' for R_FEROpp <-> ∆rG' forward coupling for R_FEROpp  (cytosol)

1925. forward use variable for ISETACabcpp
   1000 flux forward coupling for R_ISETACabcpp -> 1000 ∆rG' forward coupling for R_ISETACabcpp  (cytosol)

1926. transformed Gibbs energy of reaction for ISETACabcpp
   ∆rG' for R_ISETACabcpp <-> ∆rG' forward coupling for R_ISETACabcpp  (cytosol)

1927. reverse use variable for ISETACtex
   1000 flux reverse coupling for R_ISETACtex -> 1000 ∆rG' reverse coupling for R_ISETACtex + simultaneous use for R_ISETACtex  (cytosol)

1928. transformed Gibbs energy of reaction for ISETACtex
   ∆rG' for R_ISETACtex + ∆rG' reverse coupling for R_ISETACtex <-> ∆rG' forward coupling for R_ISETACtex  (cytosol)

1929. forward use variable for ISETACtex
   1000 flux forward coupling for R_ISETACtex -> 1000 ∆rG' forward coupling for R_ISETACtex + simultaneous use for R_ISETACtex  (cytosol)

1930. forward use variable for GUR1PPpp
   1000 flux forward coupling for R_GUR1PPpp -> 1000 ∆rG' forward coupling for R_GUR1PPpp  (cytosol)

1931. transformed Gibbs energy of reaction for GUR1PPpp
   ∆rG' for R_GUR1PPpp <-> ∆rG' forward coupling for R_GUR1PPpp  (cytosol)

1932. reverse use variable for UDPGtex
   1000 flux reverse coupling for R_UDPGtex -> 1000 ∆rG' reverse coupling for R_UDPGtex + simultaneous use for R_UDPGtex  (cytosol)

1933. transformed Gibbs energy of reaction for UDPGtex
   ∆rG' for R_UDPGtex + ∆rG' reverse coupling for R_UDPGtex <-> ∆rG' forward coupling for R_UDPGtex  (cytosol)

1934. forward use variable for UDPGtex
   1000 flux forward coupling for R_UDPGtex -> 1000 ∆rG' forward coupling for R_UDPGtex + simultaneous use for R_UDPGtex  (cytosol)

1935. forward use variable for ACGAL1PPpp
   1000 flux forward coupling for R_ACGAL1PPpp -> 1000 ∆rG' forward coupling for R_ACGAL1PPpp  (cytosol)

1936. transformed Gibbs energy of reaction for ACGAL1PPpp
   ∆rG' for R_ACGAL1PPpp <-> ∆rG' forward coupling for R_ACGAL1PPpp  (cytosol)

1937. reverse use variable for UDPGALtex
   1000 flux reverse coupling for R_UDPGALtex -> 1000 ∆rG' reverse coupling for R_UDPGALtex + simultaneous use for R_UDPGALtex  (cytosol)

1938. transformed Gibbs energy of reaction for UDPGALtex
   ∆rG' for R_UDPGALtex + ∆rG' reverse coupling for R_UDPGALtex <-> ∆rG' forward coupling for R_UDPGALtex  (cytosol)

1939. forward use variable for UDPGALtex
   1000 flux forward coupling for R_UDPGALtex -> 1000 ∆rG' forward coupling for R_UDPGALtex + simultaneous use for R_UDPGALtex  (cytosol)

1940. reverse use variable for ACGAM1Ptex
   1000 flux reverse coupling for R_ACGAM1Ptex -> 1000 ∆rG' reverse coupling for R_ACGAM1Ptex + simultaneous use for R_ACGAM1Ptex  (cytosol)

1941. transformed Gibbs energy of reaction for ACGAM1Ptex
   ∆rG' for R_ACGAM1Ptex + ∆rG' reverse coupling for R_ACGAM1Ptex <-> ∆rG' forward coupling for R_ACGAM1Ptex  (cytosol)

1942. forward use variable for ACGAM1Ptex
   1000 flux forward coupling for R_ACGAM1Ptex -> 1000 ∆rG' forward coupling for R_ACGAM1Ptex + simultaneous use for R_ACGAM1Ptex  (cytosol)

1943. reverse use variable for UACGAMtex
   1000 flux reverse coupling for R_UACGAMtex -> 1000 ∆rG' reverse coupling for R_UACGAMtex + simultaneous use for R_UACGAMtex  (cytosol)

1944. transformed Gibbs energy of reaction for UACGAMtex
   ∆rG' for R_UACGAMtex + ∆rG' reverse coupling for R_UACGAMtex <-> ∆rG' forward coupling for R_UACGAMtex  (cytosol)

1945. forward use variable for UACGAMtex
   1000 flux forward coupling for R_UACGAMtex -> 1000 ∆rG' forward coupling for R_UACGAMtex + simultaneous use for R_UACGAMtex  (cytosol)

1946. reverse use variable for UDPACGALtex
   1000 flux reverse coupling for R_UDPACGALtex -> 1000 ∆rG' reverse coupling for R_UDPACGALtex + simultaneous use for R_UDPACGALtex  (cytosol)

1947. transformed Gibbs energy of reaction for UDPACGALtex
   ∆rG' for R_UDPACGALtex + ∆rG' reverse coupling for R_UDPACGALtex <-> ∆rG' forward coupling for R_UDPACGALtex  (cytosol)

1948. forward use variable for UDPACGALtex
   1000 flux forward coupling for R_UDPACGALtex -> 1000 ∆rG' forward coupling for R_UDPACGALtex + simultaneous use for R_UDPACGALtex  (cytosol)

1949. forward use variable for AM4PCP
   1000 flux forward coupling for R_AM4PCP -> 1000 ∆rG' forward coupling for R_AM4PCP  (cytosol)

1950. transformed Gibbs energy of reaction for AM4PCP
   ∆rG' for R_AM4PCP <-> ∆rG' forward coupling for R_AM4PCP  (cytosol)

1951. forward use variable for AM3PA
   1000 flux forward coupling for R_AM3PA -> 1000 ∆rG' forward coupling for R_AM3PA  (cytosol)

1952. transformed Gibbs energy of reaction for AM3PA
   ∆rG' for R_AM3PA <-> ∆rG' forward coupling for R_AM3PA  (cytosol)

1953. forward use variable for UM4PCP
   1000 flux forward coupling for R_UM4PCP -> 1000 ∆rG' forward coupling for R_UM4PCP  (cytosol)

1954. transformed Gibbs energy of reaction for UM4PCP
   ∆rG' for R_UM4PCP <-> ∆rG' forward coupling for R_UM4PCP  (cytosol)

1955. forward use variable for NTRIR4pp
   1000 flux forward coupling for R_NTRIR4pp -> 1000 ∆rG' forward coupling for R_NTRIR4pp  (cytosol)

1956. transformed Gibbs energy of reaction for NTRIR4pp
   ∆rG' for R_NTRIR4pp <-> ∆rG' forward coupling for R_NTRIR4pp  (cytosol)

1957. forward use variable for NTRIR3pp
   1000 flux forward coupling for R_NTRIR3pp -> 1000 ∆rG' forward coupling for R_NTRIR3pp  (cytosol)

1958. transformed Gibbs energy of reaction for NTRIR3pp
   ∆rG' for R_NTRIR3pp <-> ∆rG' forward coupling for R_NTRIR3pp  (cytosol)

1959. forward use variable for AGM3PA
   1000 flux forward coupling for R_AGM3PA -> 1000 ∆rG' forward coupling for R_AGM3PA  (cytosol)

1960. transformed Gibbs energy of reaction for AGM3PA
   ∆rG' for R_AGM3PA <-> ∆rG' forward coupling for R_AGM3PA  (cytosol)

1961. reverse use variable for SO3tex
   1000 flux reverse coupling for R_SO3tex -> 1000 ∆rG' reverse coupling for R_SO3tex + simultaneous use for R_SO3tex  (cytosol)

1962. transformed Gibbs energy of reaction for SO3tex
   ∆rG' for R_SO3tex + ∆rG' reverse coupling for R_SO3tex <-> ∆rG' forward coupling for R_SO3tex  (cytosol)

1963. forward use variable for SO3tex
   1000 flux forward coupling for R_SO3tex -> 1000 ∆rG' forward coupling for R_SO3tex + simultaneous use for R_SO3tex  (cytosol)

1964. reverse use variable for TCYNTtex
   1000 flux reverse coupling for R_TCYNTtex -> 1000 ∆rG' reverse coupling for R_TCYNTtex + simultaneous use for R_TCYNTtex  (cytosol)

1965. transformed Gibbs energy of reaction for TCYNTtex
   ∆rG' for R_TCYNTtex + ∆rG' reverse coupling for R_TCYNTtex <-> ∆rG' forward coupling for R_TCYNTtex  (cytosol)

1966. forward use variable for TCYNTtex
   1000 flux forward coupling for R_TCYNTtex -> 1000 ∆rG' forward coupling for R_TCYNTtex + simultaneous use for R_TCYNTtex  (cytosol)

1967. forward use variable for ACANTHAT
   1000 flux forward coupling for R_ACANTHAT -> 1000 ∆rG' forward coupling for R_ACANTHAT  (cytosol)

1968. transformed Gibbs energy of reaction for ACANTHAT
   ∆rG' for R_ACANTHAT <-> ∆rG' forward coupling for R_ACANTHAT  (cytosol)

1969. reverse use variable for 3UMPtex
   1000 flux reverse coupling for R_3UMPtex -> 1000 ∆rG' reverse coupling for R_3UMPtex + simultaneous use for R_3UMPtex  (cytosol)

1970. transformed Gibbs energy of reaction for 3UMPtex
   ∆rG' for R_3UMPtex + ∆rG' reverse coupling for R_3UMPtex <-> ∆rG' forward coupling for R_3UMPtex  (cytosol)

1971. forward use variable for 3UMPtex
   1000 flux forward coupling for R_3UMPtex -> 1000 ∆rG' forward coupling for R_3UMPtex + simultaneous use for R_3UMPtex  (cytosol)

1972. forward use variable for MSO3abcpp
   1000 flux forward coupling for R_MSO3abcpp -> 1000 ∆rG' forward coupling for R_MSO3abcpp  (cytosol)

1973. transformed Gibbs energy of reaction for MSO3abcpp
   ∆rG' for R_MSO3abcpp <-> ∆rG' forward coupling for R_MSO3abcpp  (cytosol)